Generated by homology with MetaCyc database (JunGeng/Microbiota-D3): genome-scale metabolic model of Streptococcus equinus
File Streptococcus_equinus_Metacyc.xml in the GitHub repository JunGeng/Microbiota-D3.
This file was generated using the exportModel function in RAVEN Toolbox 2.0 and OutputSBML in libSBML

The model has 597 reactions, 807 metabolites and 538 genes. Metabolites by compartment: system 807.

Subsystems (reactions, genes):
- Reactions with no subsystem: 195, 217
- tRNA charging: 19, 20
- heterolactic fermentation: 14, 17
- Bifidobacterium shunt: 13, 16
- glycolysis III (from glucose): 10, 13
- flavin biosynthesis I (bacteria and plants): 9, 8
- glycolysis I (from glucose 6-phosphate): 9, 9
- mixed acid fermentation: 9, 8
- L-histidine biosynthesis: 8, 8
- gluconeogenesis III: 8, 8
- glycolysis II (from fructose 6-phosphate): 8, 8
- UDP-N-acetylmuramoyl-pentapeptide biosynthesis II (lysine-containing): 8, 9
- type I lipoteichoic acid biosynthesis (S. aureus): 8, 8
- formaldehyde assimilation III (dihydroxyacetone cycle): 8, 7
- glycolysis IV (plant cytosol): 8, 8
- gluconeogenesis II (Methanobacterium thermoautotrophicum): 8, 8
- palmitate biosynthesis II (bacteria and plants): 8, 2
- folate transformations II: 7, 5
- flavin biosynthesis III (fungi): 7, 7
- Calvin-Benson-Bassham cycle: 7, 6
- superpathway of pyrimidine deoxyribonucleotides de novo biosynthesis (E. coli): 7, 4
- palmitate biosynthesis I (animals and fungi): 7, 1
- superpathway of glucose and xylose degradation: 6, 7
- NAD de novo biosynthesis I (from aspartate): 6, 5
- purine ribonucleosides degradation: 6, 4
- formaldehyde assimilation I (serine pathway): 6, 6
- purine nucleobases degradation II (anaerobic): 6, 5
- UDP-N-acetylmuramoyl-pentapeptide biosynthesis I (meso-diaminopimelate containing): 6, 7
- gluconeogenesis I: 6, 6
- formaldehyde assimilation II (assimilatory RuMP Cycle): 6, 5
- UMP biosynthesis II: 6, 7
- UMP biosynthesis III: 6, 8
- Rubisco shunt: 6, 5
- inosine-5'-phosphate biosynthesis I: 5, 4
- inosine-5'-phosphate biosynthesis II: 5, 4
- L-tryptophan biosynthesis: 5, 6
- N10-formyl-tetrahydrofolate biosynthesis: 5, 4
- folate transformations I: 5, 4
- purine deoxyribonucleosides salvage: 5, 4
- Entner-Doudoroff pathway I: 5, 5
- CDP-diacylglycerol biosynthesis III: 5, 5
- partial TCA cycle (obligate autotrophs): 5, 7
- glycerol degradation to butanol: 5, 5
- flavin biosynthesis II (archaea): 5, 7
- glycolysis V (Pyrococcus): 5, 5
- pyrimidine deoxyribonucleotides de novo biosynthesis I: 5, 3
- UMP biosynthesis I: 5, 6
- L-lysine biosynthesis I: 5, 5
- L-lysine biosynthesis II: 5, 5
- L-lysine biosynthesis III: 5, 5
- L-lysine biosynthesis VI: 5, 5
- bile acids degradation: 5, 2
- L-arginine biosynthesis II (acetyl cycle): 5, 6
- L-arginine biosynthesis III (via N-acetyl-L-citrulline): 5, 6
- superpathway of fermentation (Chlamydomonas reinhardtii): 5, 4
- lactose and galactose degradation I: 4, 7
- isoprene biosynthesis II (engineered): 4, 4
- mevalonate pathway I: 4, 4
- adenine and adenosine salvage III: 4, 4
- inosine-5'-phosphate biosynthesis III: 4, 4
- guanosine ribonucleotides de novo biosynthesis: 4, 4
- L-methionine biosynthesis I: 4, 4
- toxoflavin biosynthesis: 4, 5
- 5-aminoimidazole ribonucleotide biosynthesis I: 4, 4
- ppGpp biosynthesis: 4, 2
- 1,3-propanediol biosynthesis (engineered): 4, 7
- stachyose degradation: 4, 7
- poly(ribitol phosphate) wall teichoic acid biosynthesis I (B. subtilis): 4, 4
- sucrose biosynthesis I (from photosynthesis): 4, 4
- C4 photosynthetic carbon assimilation cycle, NAD-ME type: 4, 5
- C4 photosynthetic carbon assimilation cycle, PEPCK type: 4, 5
- L-isoleucine biosynthesis I (from threonine): 4, 5
- L-arginine biosynthesis IV (archaebacteria): 4, 5
- pyrimidine deoxyribonucleosides salvage: 4, 3
- pyrimidine deoxyribonucleotides de novo biosynthesis III: 4, 2
- pyrimidine deoxyribonucleotide phosphorylation: 4, 3
- pyrimidine deoxyribonucleotides biosynthesis from CTP: 4, 3
- pyrimidine deoxyribonucleotides de novo biosynthesis IV: 4, 3
- L-isoleucine biosynthesis II: 4, 5
- purine deoxyribonucleosides degradation I: 4, 3
- UDP-N-acetylmuramoyl-pentapeptide biosynthesis III (meso-diaminopimelate containing): 4, 5
- ethylene biosynthesis V (engineered): 4, 4
- chorismate biosynthesis from 3-dehydroquinate: 4, 4
- acetylene degradation: 4, 3
- ethanolamine utilization: 4, 3
- anaerobic energy metabolism (invertebrates, cytosol): 4, 5
- (5Z)-dodecenoate biosynthesis I: 4, 4
- oleate biosynthesis IV (anaerobic): 4, 2
- anhydromuropeptides recycling I: 4, 5
- peptidoglycan biosynthesis II (staphylococci): 4, 7
- pentose phosphate pathway (non-oxidative branch): 4, 3
- thiamine formation from pyrithiamine and oxythiamine (yeast): 4, 3
- thiamine salvage IV (yeast): 4, 3
- nicotine biosynthesis: 3, 3
- superpathway of nicotine biosynthesis: 3, 3
- methylerythritol phosphate pathway I: 3, 3
- methylerythritol phosphate pathway II: 3, 3
- mevalonate pathway II (archaea): 3, 3
- adenosine nucleotides degradation I: 3, 2
- L-methionine biosynthesis IV (archaea): 3, 3
- 5-aminoimidazole ribonucleotide biosynthesis II: 3, 3
- superpathway of 5-aminoimidazole ribonucleotide biosynthesis: 3, 3
- CDP-diacylglycerol biosynthesis II: 3, 3
- L-proline biosynthesis I: 3, 3
- L-proline biosynthesis III: 3, 3
- sucrose biosynthesis II: 3, 6
- sucrose degradation III (sucrose invertase): 3, 6
- sucrose degradation II (sucrose synthase): 3, 3
- poly(glycerol phosphate) wall teichoic acid biosynthesis: 3, 3
- poly(ribitol phosphate) wall teichoic acid biosynthesis II (S. aureus): 3, 3
- Entner-Doudoroff pathway II (non-phosphorylative): 3, 3
- 3-hydroxypropanoate cycle: 3, 4
- 3-hydroxypropanoate/4-hydroxybutanate cycle: 3, 4
- glyoxylate assimilation: 3, 4
- nucleoside and nucleotide degradation (archaea): 3, 3
- D-galactose degradation I (Leloir pathway): 3, 3
- D-galactose degradation V (Leloir pathway): 3, 3
- L-serine biosynthesis I: 3, 3
- sucrose degradation I (sucrose phosphotransferase): 3, 6
- formate assimilation into 5,10-methylenetetrahydrofolate: 3, 2
- reductive acetyl coenzyme A pathway I (homoacetogenic bacteria): 3, 2
- tRNA-uridine 2-thiolation (bacteria): 3, 4
- thiazole biosynthesis II (aerobic bacteria): 3, 3
- pyrimidine deoxyribonucleotides de novo biosynthesis II: 3, 3
- L-isoleucine biosynthesis III: 3, 4
- 2'-deoxy-alpha-D-ribose 1-phosphate degradation: 3, 3
- purine deoxyribonucleosides degradation II: 3, 3
- UTP and CTP de novo biosynthesis: 3, 3
- L-glutamine biosynthesis III: 3, 3
- TCA cycle I (prokaryotic): 3, 3
- TCA cycle II (plants and fungi): 3, 3
- TCA cycle III (animals): 3, 3
- TCA cycle VII (acetate-producers): 3, 3
- L-arginine biosynthesis I (via L-ornithine): 3, 4
- adenosine ribonucleotides de novo biosynthesis: 3, 3
- pyruvate fermentation to ethanol I: 3, 2
- L-cysteine biosynthesis VI (from L-methionine): 3, 3
- pyruvate fermentation to acetate IV: 3, 3
- type IV lipoteichoic acid biosynthesis (S. pneumoniae): 3, 5
- (5Z)-dodecenoate biosynthesis II: 3, 4
- 3-methylbutanol biosynthesis (engineered): 3, 3
- L-leucine biosynthesis: 3, 3
- phosphopantothenate biosynthesis I: 3, 3
- coenzyme A biosynthesis I (prokaryotic): 3, 2
- fatty acid biosynthesis initiation I: 3, 4
- pentose phosphate pathway (partial): 3, 2
- 1-butanol autotrophic biosynthesis (engineered): 3, 3
- L-rhamnose degradation I: 3, 3
- NAD biosynthesis from 2-amino-3-carboxymuconate semialdehyde: 3, 3
- 4-amino-2-methyl-5-diphosphomethylpyrimidine biosynthesis (yeast): 3, 3
- mevalonate pathway III (archaea): 2, 2
- adenosine nucleotides degradation II: 2, 3
- inosine 5'-phosphate degradation: 2, 2
- adenine salvage: 2, 2
- L-methionine biosynthesis II (plants): 2, 2
- L-threonine biosynthesis: 2, 2
- L-methionine salvage from L-homocysteine: 2, 2
- tetrahydrofolate biosynthesis: 2, 3
- 6-hydroxymethyl-dihydropterin diphosphate biosynthesis III (Chlamydia): 2, 2
- guanine and guanosine salvage: 2, 3
- S-methyl-5-thio-alpha-D-ribose 1-phosphate degradation I: 2, 2
- tRNA-uridine 2-thiolation (yeast mitochondria): 2, 3
- folate polyglutamylation: 2, 2
- glycine betaine degradation I: 2, 2
- CDP-diacylglycerol biosynthesis I: 2, 2
- L-Ndelta-acetylornithine biosynthesis: 2, 2
- L-citrulline biosynthesis: 2, 2
- L-ornithine biosynthesis II: 2, 2
- preQ0 biosynthesis: 2, 2
- UDP-N-acetyl-D-galactosamine biosynthesis II: 2, 5
- UDP-N-acetyl-D-glucosamine biosynthesis II: 2, 5
- glycogen degradation I: 2, 5
- trehalose degradation I (low osmolarity): 2, 5
- trehalose degradation IV: 2, 6
- tetrahydrofolate salvage from 5,10-methenyltetrahydrofolate: 2, 2
- C4 photosynthetic carbon assimilation cycle, NADP-ME type: 2, 2
- CO2 fixation into oxaloacetate (anaplerotic): 2, 2
- D-galactose detoxification: 2, 2
- glutathione-mediated detoxification I: 2, 2
- sucrose degradation IV (sucrose phosphorylase): 2, 2
- flavin biosynthesis IV (mammalian): 2, 1
- thiazole biosynthesis I (facultative anaerobic bacteria): 2, 3
- dTDP-3-acetamido-3,6-dideoxy-alpha-D-glucose biosynthesis: 2, 2
- dTDP-3-acetamido-alpha-D-fucose biosynthesis: 2, 2
- dTDP-4-O-demethyl-beta-L-noviose biosynthesis: 2, 2
- dTDP-6-deoxy-alpha-D-allose biosynthesis: 2, 2
- dTDP-D-beta-fucofuranose biosynthesis: 2, 2
- dTDP-D-desosamine biosynthesis: 2, 2
- dTDP-D-forosamine biosynthesis: 2, 2
- dTDP-D-olivose, dTDP-D-oliose and dTDP-D-mycarose biosynthesis: 2, 2
- dTDP-D-ravidosamine and dTDP-4-acetyl-D-ravidosamine biosynthesis: 2, 2
- dTDP-L-daunosamine biosynthesis: 2, 2
- dTDP-L-megosamine biosynthesis: 2, 2
- dTDP-L-mycarose biosynthesis: 2, 2
- dTDP-L-olivose biosynthesis: 2, 2
- dTDP-L-rhamnose biosynthesis: 2, 2
- dTDP-N-acetylthomosamine biosynthesis: 2, 2
- dTDP-N-acetylviosamine biosynthesis: 2, 2
- dTDP-alpha-D-mycaminose biosynthesis: 2, 2
- dTDP-beta-L-4-epi-vancosamine biosynthesis: 2, 2
- dTDP-beta-L-digitoxose biosynthesis: 2, 2
- L-isoleucine biosynthesis IV: 2, 3
- guanosine deoxyribonucleotides de novo biosynthesis II: 2, 2
- 3-dehydroquinate biosynthesis I: 2, 3
- adenosine deoxyribonucleotides de novo biosynthesis II: 2, 2
- pyrimidine ribonucleosides salvage I: 2, 1
- TCA cycle IV (2-oxoglutarate decarboxylase): 2, 2
- TCA cycle V (2-oxoglutarate:ferredoxin oxidoreductase): 2, 2
- TCA cycle VIII (helicobacter): 2, 2
- glyoxylate cycle: 2, 2
- methylaspartate cycle: 2, 2
- L-phenylalanine biosynthesis I: 2, 1
- L-tyrosine biosynthesis II: 2, 2
- CMP phosphorylation: 2, 2
- cardiolipin biosynthesis I: 2, 2
- 3-dehydroquinate biosynthesis II (archaea): 2, 2
- L-homoserine biosynthesis: 2, 2
- ectoine biosynthesis: 2, 2
- grixazone biosynthesis: 2, 2
- norspermidine biosynthesis: 2, 2
- spermidine biosynthesis II: 2, 2
- L-asparagine degradation III (mammalian): 2, 3
- nitric oxide biosynthesis II (mammals): 2, 2
- urea cycle: 2, 2
- L-arabinose degradation I: 2, 2
- ethanol degradation I: 2, 1
- pyruvate fermentation to ethanol III: 2, 1
- adenine and adenosine salvage I: 2, 2
- adenine and adenosine salvage II: 2, 2
- adenine and adenosine salvage V: 2, 2
- S-adenosyl-L-methionine cycle I: 2, 2
- autoinducer AI-2 biosynthesis I: 2, 2
- autoinducer AI-2 biosynthesis II (Vibrio): 2, 2
- L-cysteine biosynthesis I: 2, 2
- reductive TCA cycle I: 2, 2
- L-ornithine biosynthesis I: 2, 2
- L-valine biosynthesis: 2, 4
- pyruvate fermentation to (R)-acetoin II: 2, 4
- pyruvate fermentation to (S)-acetoin: 2, 4
- pyruvate fermentation to isobutanol (engineered): 2, 4
- L-lysine fermentation to acetate and butanoate: 2, 2
- acetate and ATP formation from acetyl-CoA I: 2, 2
- gallate degradation III (anaerobic): 2, 2
- methanogenesis from acetate: 2, 2
- purine nucleobases degradation I (anaerobic): 2, 2
- pyruvate fermentation to acetate II: 2, 2
- UDP-N-acetyl-D-glucosamine biosynthesis I: 2, 2
- peptidoglycan biosynthesis IV (Enterococcus faecium): 2, 2
- 8-amino-7-oxononanoate biosynthesis I: 2, 1
- fatty acid elongation -- saturated: 2, 2
- palmitoleate biosynthesis I (from (5Z)-dodec-5-enoate): 2, 1
- chitin derivatives degradation: 2, 2
- octanoyl-[acyl-carrier protein] biosynthesis (mitochondria, yeast): 2, 2
- lipoate salvage I: 2, 1
- Entner-Doudoroff pathway III (semi-phosphorylative): 2, 2
- photosynthetic 3-hydroxybutanoate biosynthesis (engineered): 2, 2
- 2-oxoglutarate decarboxylation to succinyl-CoA: 2, 2
- glutathione-mediated detoxification II: 2, 3
- glutaminyl-tRNAgln biosynthesis via transamidation: 2, 3
- L-lysine biosynthesis V: 2, 2
- trans-zeatin biosynthesis: 2, 1
- peptidoglycan cross-bridge biosynthesis III (Enterococcus faecalis): 2, 3
- queuosine biosynthesis: 2, 2
- L-homomethionine biosynthesis: 2, 2
- L-lyxose degradation: 2, 2
- ethylene biosynthesis III (microbes): 2, 2
- Methanobacterium thermoautotrophicum biosynthetic metabolism: 2, 2
- hydroxymethylpyrimidine salvage: 2, 1
- L-cysteine biosynthesis IX (Trichomonas vaginalis): 2, 2
- thiamine salvage II: 2, 2
- D-galactosamine and N-acetyl-D-galactosamine degradation: 2, 3
- N-acetyl-D-galactosamine degradation: 2, 3
- galactitol degradation: 2, 3
- coenzyme A biosynthesis II (eukaryotic): 2, 2
- NAD salvage pathway I (PNC VI cycle): 2, 2
- NAD salvage pathway II (PNC IV cycle): 2, 2
- NAD salvage pathway V (PNC V cycle): 2, 2
- pyridine nucleotide cycling (plants): 2, 2
- formaldehyde oxidation VII (THF pathway): 2, 1
- pyruvate fermentation to lactate: 1, 2
- all-trans-farnesol biosynthesis: 1, 1
- bisabolene biosynthesis (engineered): 1, 1
- mono-trans, poly-cis decaprenyl phosphate biosynthesis: 1, 1
- trans, trans-farnesyl diphosphate biosynthesis: 1, 1
- bacimethrin and bacimethrin pyrophosphate biosynthesis: 1, 1
- L-serine biosynthesis II: 1, 1
- [2Fe-2S] iron-sulfur cluster biosynthesis: 1, 1
- ferrichrome A biosynthesis: 1, 1
- ketogenesis: 1, 1
- L-methionine biosynthesis III: 1, 1
- tetrahydromethanopterin biosynthesis: 1, 1
- 3,8-divinyl-chlorophyllide a biosynthesis II (anaerobic): 1, 1
- heme b biosynthesis II (anaerobic): 1, 1
- 6-hydroxymethyl-dihydropterin diphosphate biosynthesis I: 1, 1
- 6-hydroxymethyl-dihydropterin diphosphate biosynthesis II (Methanocaldococcus): 1, 1
- 6-hydroxymethyl-dihydropterin diphosphate biosynthesis IV (Plasmodium): 1, 1
- 6-hydroxymethyl-dihydropterin diphosphate biosynthesis V (Pyrococcus): 1, 1
- guanine and guanosine salvage II: 1, 1
- methylglyoxal degradation I: 1, 2
- glycine betaine degradation II (mammalian): 1, 1
- glycine biosynthesis I: 1, 1
- photorespiration: 1, 1
- glucosylglycerol biosynthesis: 1, 1
- L-glutamate biosynthesis III: 1, 2
- nitrate reduction V (assimilatory): 1, 2
- nitrate reduction VI (assimilatory): 1, 2
- glutathione-peroxide redox reactions: 1, 1
- GDP-glucose biosynthesis: 1, 4
- glucose and glucose-1-phosphate degradation: 1, 4
- trehalose degradation II (cytosolic): 1, 4
- trehalose degradation V: 1, 4
- UDP-alpha-D-glucose biosynthesis I: 1, 1
- Escherichia coli serotype O86 O-antigen biosynthesis: 1, 1
- Escherichia coli serotype O9a O-antigen biosynthesis: 1, 1
- beta-D-galactosaminyl-(1rarr3)-N-acetyl-alpha-D-galactosamine biosynthesis: 1, 1
- enterobacterial common antigen biosynthesis: 1, 1
- poly(3-O-beta-D-glucopyranosyl-N-acetylgalactosamine 1-phosphate) wall teichoic acid biosynthesis: 1, 1
- 2-O-alpha-mannosyl-D-glycerate degradation: 1, 1
- D-galactarate degradation I: 1, 1
- D-glucarate degradation I: 1, 1
- glycolate and glyoxylate degradation I: 1, 1
- cyanate degradation: 1, 1
- guanosine nucleotides degradation III: 1, 2
- D-serine degradation: 1, 1
- L-cysteine degradation II: 1, 1
- L-serine degradation: 1, 1
- L-tryptophan degradation II (via pyruvate): 1, 1
- felinine and 3-methyl-3-sulfanylbutan-1-ol biosynthesis: 1, 1
- L-cysteine biosynthesis III (from L-homocysteine): 1, 1
- L-methionine degradation II: 1, 1
- L-threonine degradation I: 1, 1
- hypoglycin biosynthesis: 1, 1
- D-sorbitol degradation I: 1, 1
- mannitol cycle: 1, 1
- sucrose degradation VII (sucrose 3-dehydrogenase): 1, 1
- putrescine degradation II: 1, 1
- brassicicene C biosynthesis: 1, 1
- fusicoccin A biosynthesis: 1, 1
- geranylgeranyl diphosphate biosynthesis: 1, 1
- methyl phomopsenoate biosynthesis: 1, 1
- ophiobolin F biosynthesis: 1, 1
- paspaline biosynthesis: 1, 1
- plaunotol biosynthesis: 1, 1
- stellatic acid biosynthesis: 1, 1
- guanosine nucleotides degradation I: 1, 1
- L-alanine biosynthesis III: 1, 2
- molybdenum cofactor biosynthesis: 1, 2
- tRNA-uridine 2-thiolation (cytoplasmic): 1, 2
- tRNA-uridine 2-thiolation (mammalian mitochondria): 1, 2
- tRNA-uridine 2-thiolation (thermophilic bacteria): 1, 2
- pyridoxal 5'-phosphate biosynthesis I: 1, 1
- phosphatidate metabolism, as a signaling molecule: 1, 1
- guanosine deoxyribonucleotides de novo biosynthesis I: 1, 1
- adenosine deoxyribonucleotides de novo biosynthesis: 1, 1
- N6-L-threonylcarbamoyladenosine37-modified tRNA biosynthesis: 1, 1
- UTP and CTP dephosphorylation I: 1, 1
- UTP and CTP dephosphorylation II: 1, 1
- L-phenylalanine biosynthesis II: 1, 1
- L-tyrosine biosynthesis I: 1, 1
- L-tyrosine biosynthesis III: 1, 1
- bacilysin biosynthesis: 1, 1
- salinosporamide A biosynthesis: 1, 1
- glycocholate metabolism (bacteria): 1, 1
- acetoin degradation: 1, 2
- kojibiose degradation: 1, 2
- maltose degradation: 1, 2
- trehalose degradation III: 1, 2
- L-asparagine degradation I: 1, 1
- superpathway of L-aspartate and L-asparagine biosynthesis: 1, 1
- L-asparagine biosynthesis II: 1, 1
- 4-hydroxy-2(1H)-quinolone biosynthesis: 1, 3
- acridone alkaloid biosynthesis: 1, 3
- superpathway of dTDP-glucose-derived O-antigen building blocks biosynthesis: 1, 1
- melibiose degradation: 1, 4
- acetaldehyde biosynthesis I: 1, 1
- chitin degradation to ethanol: 1, 1
- ethanol degradation II: 1, 1
- pyruvate fermentation to ethanol II: 1, 1
- L-alanine biosynthesis I: 1, 1
- L-alanine degradation I: 1, 1
- L-alanine biosynthesis II: 1, 1
- L-alanine degradation II (to D-lactate): 1, 1
- L-alanine degradation III: 1, 1
- (aminomethyl)phosphonate degradation: 1, 1
- glyphosate degradation III: 1, 1
- reductive TCA cycle II: 1, 1
- L-homocysteine biosynthesis: 1, 1
- pyruvate fermentation to (R)-acetoin I: 1, 3
- glycine degradation (Stickland reaction): 1, 1
- 2-aminoethylphosphonate degradation I: 1, 1
- 2-hydroxypenta-2,4-dienoate degradation: 1, 1
- L-threonine degradation IV: 1, 1
- triethylamine degradation: 1, 1
- 2-oxoisovalerate decarboxylation to isobutanoyl-CoA: 1, 1
- CMP-legionaminate biosynthesis I: 1, 1
- nicotine degradation I (pyridine pathway): 1, 1
- triclosan resistance: 1, 1
- uracil degradation III: 1, 1
- fatty acid biosynthesis initiation II: 1, 1
- superpathway of fatty acid biosynthesis initiation (E. coli): 1, 1
- 2-methylcitrate cycle I: 1, 1
- 2-methylcitrate cycle II: 1, 1
- isopropylamine degradation: 1, 1
- NADH repair: 1, 1
- pyruvate decarboxylation to acetyl CoA: 1, 1
- myo-inositol biosynthesis: 1, 1
- L-aspartate biosynthesis: 1, 2
- L-aspartate degradation I: 1, 2
- L-aspartate degradation II: 1, 2
- L-glutamate degradation II: 1, 2
- biotin-carboxyl carrier protein assembly: 1, 2
- candicidin biosynthesis: 1, 2
- thiamine diphosphate biosynthesis II (Bacillus): 1, 1
- thiamine diphosphate biosynthesis III (Staphylococcus): 1, 1
- lipoate salvage II: 1, 1
- cis-vaccenate biosynthesis: 1, 1
- fatty acid biosynthesis (plant mitochondria): 1, 1
- mupirocin biosynthesis: 1, 1
- peptidoglycan biosynthesis V (beta-lactam resistance): 1, 1
- gondoate biosynthesis (anaerobic): 1, 1
- lipoate biosynthesis and incorporation II: 1, 1
- methanofuran biosynthesis: 1, 1
- thioredoxin pathway: 1, 1
- gallate biosynthesis: 1, 1
- quinate degradation I: 1, 1
- quinate degradation II: 1, 1
- juvenile hormone III biosynthesis I: 1, 1
- sulfur reduction III: 1, 2
- arsenate detoxification I (glutaredoxin): 1, 1
- tetrapyrrole biosynthesis I (from glutamate): 1, 1
- L-selenocysteine biosynthesis I (bacteria): 1, 1
- L-selenocysteine biosynthesis II (archaea and eukaryotes): 1, 1
- gamma-glutamyl cycle: 1, 1
- glutathione degradation (DUG pathway - yeast): 1, 1
- alpha-diglucosyldiacylglycerol biosynthesis: 1, 1
- (R)- and (S)-3-hydroxybutanoate biosynthesis (engineered): 1, 1
- acetyl-CoA fermentation to butanoate II: 1, 1
- ethylmalonyl-CoA pathway: 1, 1
- polyhydroxybutanoate biosynthesis: 1, 1
- peptidoglycan cross-bridge biosynthesis IV (Weissella viridescens): 1, 1
- cis-zeatin biosynthesis: 1, 1
- L-valine degradation I: 1, 1
- L-leucine degradation I: 1, 1
- L-lysine biosynthesis IV: 1, 1
- L-lysine degradation II (L-pipecolate pathway): 1, 1
- L-lysine degradation V: 1, 1
- L-lysine degradation XI (mammalian): 1, 1
- L-glutamate biosynthesis I: 1, 1
- L-glutamine degradation II: 1, 1
- ATP biosynthesis: 1, 2
- meso-butanediol biosynthesis I: 1, 1
- tabtoxinine-beta-lactam biosynthesis: 1, 1
- methylglyoxal degradation IV: 1, 2
- methylglyoxal degradation V: 1, 2
- retinol biosynthesis: 1, 1
- the visual cycle I (vertebrates): 1, 1
- jasmonoyl-L-isoleucine inactivation: 1, 1
- L-isoleucine degradation I: 1, 1
- L-ascorbate degradation I (bacterial, anaerobic): 1, 1
- L-ascorbate degradation II (bacterial, aerobic): 1, 1
- 5,6-dimethylbenzimidazole biosynthesis I (aerobic): 1, 1
- roseoflavin biosynthesis: 1, 1
- oleandomycin activation/inactivation: 1, 3
- pyridoxal 5'-phosphate biosynthesis II: 1, 1
- xanthine and xanthosine salvage: 1, 1
- pyrimidine ribonucleosides salvage II: 1, 1
- pyrimidine nucleobases salvage I: 1, 1
- di-trans,poly-cis-undecaprenyl phosphate biosynthesis: 1, 1
- UDP-alpha-D-glucuronate biosynthesis (from UDP-glucose): 1, 1
- teichuronic acid biosynthesis (B. subtilis 168): 1, 1
- UDP-alpha-D-galactose biosynthesis: 1, 1
- colanic acid building blocks biosynthesis: 1, 1
- mycolyl-arabinogalactan-peptidoglycan complex biosynthesis: 1, 1
- superpathway of UDP-glucose-derived O-antigen building blocks biosynthesis: 1, 1
- dimethylsulfoniopropanoate biosynthesis III (algae): 1, 1
- propane degradation I: 1, 1
- propane degradation II: 1, 1
- 2,5-xylenol and 3,5-xylenol degradation: 1, 2
- reductive monocarboxylic acid cycle: 1, 1
- sucrose degradation V (sucrose alpha-glucosidase): 1, 1
- incomplete reductive TCA cycle: 1, 1
- L-arginine degradation VI (arginase 2 pathway): 1, 1
- L-ornithine degradation II (Stickland reaction): 1, 1
- L-proline biosynthesis II (from arginine): 1, 1
- 4-amino-2-methyl-5-diphosphomethylpyrimidine biosynthesis: 1, 1
- pyridoxal 5'-phosphate salvage II (plants): 1, 1
- PRPP biosynthesis: 1, 2
- L-threonine degradation II: 1, 1
- L-threonine degradation III (to methylglyoxal): 1, 1
- aminopropanol phosphate biosynthesis II: 1, 1
- L-threonine degradation V: 1, 1
- procollagen hydroxylation and glycosylation: 1, 2
- thiamine diphosphate biosynthesis IV (eukaryotes): 1, 1
- L-phenylalanine biosynthesis III (cytosolic, plants): 1, 1
- reactive oxygen species degradation: 1, 1
- superoxide radicals degradation: 1, 1
- L-arginine degradation II (AST pathway): 1, 1
- cardiolipin biosynthesis II: 1, 1
- cardiolipin biosynthesis III: 1, 1
- phosphatidylglycerol biosynthesis I (plastidic): 1, 1
- phosphatidylglycerol biosynthesis II (non-plastidic): 1, 1
- sulfoacetaldehyde degradation I: 1, 1
- sulfolactate degradation II: 1, 1
- 1,5-anhydrofructose degradation: 1, 1
- D-sorbitol biosynthesis I: 1, 1
- GDP-mannose biosynthesis: 1, 1
- UDP-N-acetyl-D-galactosamine biosynthesis III: 1, 1
- chitin biosynthesis: 1, 1
- formaldehyde oxidation I: 1, 1
- starch biosynthesis: 1, 1
- sucrose biosynthesis III: 1, 1
- phosphopantothenate biosynthesis II: 1, 1
- superpathway of coenzyme A biosynthesis III (mammals): 1, 1
- D-cycloserine biosynthesis: 1, 1
- L-cysteine biosynthesis VII (from S-sulfo-L-cysteine): 1, 1
- seleno-amino acid biosynthesis (plants): 1, 1
- homocysteine and cysteine interconversion: 1, 1
- 2'-deoxymugineic acid phytosiderophore biosynthesis: 1, 1
- L-methionine degradation I (to L-homocysteine): 1, 1
- S-adenosyl-L-methionine biosynthesis: 1, 1
- S-adenosyl-L-methionine cycle II: 1, 1
- ethylene biosynthesis I (plants): 1, 1
- aliphatic glucosinolate biosynthesis, side chain elongation cycle: 1, 1
- L-malate degradation I: 1, 1
- N-acetylglucosamine degradation I: 1, 1
- protein N-glycosylation (Haloferax volcanii): 1, 1
- S-methyl-L-methionine cycle: 1, 1
- S-methyl-5'-thioadenosine degradation I: 1, 1
- S-methyl-5'-thioadenosine degradation IV: 1, 1
- L-histidine degradation III: 1, 1